A KEGG organism pathway
Organism: Micavibrio aeruginosavorus EPB (Prokaryotes > Bacteria > Bdellovibrionota > Micavibrio)
Genes are placed on KEGG's reference pathway by orthology. The organism may not use every step.
Only part of this genome's gene assignments is listed here.

Reaction sequence 1 (genes listed for only part of it)
Step 1: L-Leucine <=> 4-Methyl-2-oxopentanoate. L-Leucine + 2-Oxoglutarate <=> 4-Methyl-2-oxopentanoate + L-Glutamate (R01090, EC 2.6.1.42). Catalysed by branched-chain amino acid aminotransferase: A11S_904.
Step 2: 4-Methyl-2-oxopentanoate + Enzyme N6-(lipoyl)lysine => [Dihydrolipoyllysine-residue (2-methylpropanoyl)transferase] S-(3-methylbutanoyl)dihydrolipoyllysine. 4-Methyl-2-oxopentanoate + Thiamin diphosphate <=> 3-Methyl-1-hydroxybutyl-ThPP + CO2 (R07601, EC 1.2.4.4). Catalysed by 2-oxoisovalerate dehydrogenase E1 component: A11S_1918. Then: 3-Methyl-1-hydroxybutyl-ThPP + Enzyme N6-(lipoyl)lysine <=> [Dihydrolipoyllysine-residue (2-methylpropanoyl)transferase] S-(3-methylbutanoyl)dihydrolipoyllysine + Thiamin diphosphate (R07602, EC 1.2.4.4). Catalysed by 2-oxoisovalerate dehydrogenase E1 component: A11S_1918.
Step 3: [Dihydrolipoyllysine-residue (2-methylpropanoyl)transferase] S-(3-methylbutanoyl)dihydrolipoyllysine => 3-Methylbutanoyl-CoA + Enzyme N6-(dihydrolipoyl)lysine. Reaction R04097.
Step 4: Enzyme N6-(dihydrolipoyl)lysine => Enzyme N6-(lipoyl)lysine. Enzyme N6-(dihydrolipoyl)lysine + NAD+ <=> Enzyme N6-(lipoyl)lysine + NADH + H+ (R07618, EC 1.8.1.4). Catalysed by dihydrolipoyl dehydrogenase: A11S_1228, A11S_578.
Step 5: From the product of step 3: 3-Methylbutanoyl-CoA => 3-Methylcrotonyl-CoA. 3-Methylbutanoyl-CoA + FAD <=> 3-Methylcrotonyl-CoA + FADH2 (R04095, EC 1.3.8.4). Catalysed by isovaleryl-CoA dehydrogenase: A11S_806.
Step 6: 3-Methylcrotonyl-CoA => 3-Methylglutaconyl-CoA. ATP + 3-Methylcrotonyl-CoA + HCO3- <=> ADP + Orthophosphate + 3-Methylglutaconyl-CoA (R04138, EC 6.4.1.4). Catalysed by 3-methylcrotonyl-CoA carboxylase alpha subunit: A11S_804; 3-methylcrotonyl-CoA carboxylase beta subunit: A11S_801.
Step 7: 3-Methylglutaconyl-CoA <=> (S)-3-Hydroxy-3-methylglutaryl-CoA. (S)-3-Hydroxy-3-methylglutaryl-CoA <=> 3-Methylglutaconyl-CoA + H2O (R02085, EC 4.2.1.18). Catalysed by methylglutaconyl-CoA hydratase: A11S_802.
Step 8: (S)-3-Hydroxy-3-methylglutaryl-CoA => Acetoacetate. (S)-3-Hydroxy-3-methylglutaryl-CoA <=> Acetyl-CoA + Acetoacetate (R01360, EC 4.1.3.4). Catalysed by hydroxymethylglutaryl-CoA lyase: A11S_805.

Further reactions
L-Leucine <=> 4-Methyl-2-oxopentanoate. L-Leucine + H2O + NAD+ <=> 4-Methyl-2-oxopentanoate + Ammonia + NADH + H+ (R01088, EC 1.4.1.9). Catalysed by leucine dehydrogenase: A11S_1705, A11S_530.
3-Methyl-2-oxobutanoic acid + Thiamin diphosphate => 2-Methyl-1-hydroxypropyl-ThPP. 3-Methyl-2-oxobutanoic acid + Thiamin diphosphate <=> 2-Methyl-1-hydroxypropyl-ThPP + CO2 (R07599, EC 1.2.4.4). Catalysed by 2-oxoisovalerate dehydrogenase E1 component: A11S_1918.
2-Methyl-1-hydroxypropyl-ThPP + Enzyme N6-(lipoyl)lysine <=> [Dihydrolipoyllysine-residue (2-methylpropanoyl)transferase] S-(2-methylpropanoyl)dihydrolipoyllysine + Thiamin diphosphate (R07600, EC 1.2.4.4). Catalysed by 2-oxoisovalerate dehydrogenase E1 component: A11S_1918.
(S)-3-Methyl-2-oxopentanoic acid + Thiamin diphosphate => 2-Methyl-1-hydroxybutyl-ThPP. (S)-3-Methyl-2-oxopentanoic acid + Thiamin diphosphate <=> 2-Methyl-1-hydroxybutyl-ThPP + CO2 (R07603, EC 1.2.4.4). Catalysed by 2-oxoisovalerate dehydrogenase E1 component: A11S_1918.
Enzyme N6-(lipoyl)lysine + 2-Methyl-1-hydroxybutyl-ThPP => [Dihydrolipoyllysine-residue (2-methylpropanoyl)transferase] S-(2-methylbutanoyl)dihydrolipoyllysine + Thiamin diphosphate. 2-Methyl-1-hydroxybutyl-ThPP + Enzyme N6-(lipoyl)lysine <=> [Dihydrolipoyllysine-residue (2-methylpropanoyl)transferase] S-(2-methylbutanoyl)dihydrolipoyllysine + Thiamin diphosphate (R07604, EC 1.2.4.4). Catalysed by 2-oxoisovalerate dehydrogenase E1 component: A11S_1918.
2-Methylacetoacetyl-CoA => Propanoyl-CoA + Acetyl-CoA. Propanoyl-CoA + Acetyl-CoA <=> CoA + 2-Methylacetoacetyl-CoA (R00927, EC 2.3.1.16). Catalysed by acetyl-CoA acyltransferase: A11S_2324.
Acetyl-CoA <=> Acetoacetyl-CoA. 2 Acetyl-CoA <=> CoA + Acetoacetyl-CoA (R00238, EC 2.3.1.16, 2.3.1.9). Catalysed by acetyl-CoA C-acetyltransferase: A11S_776, A11S_925; acetyl-CoA acyltransferase: A11S_2324.
(S)-Methylmalonate semialdehyde => Methylmalonate. (S)-Methylmalonate semialdehyde + NAD+ + H2O <=> Methylmalonate + NADH + H+ (R03869, EC 1.2.1.3). Catalysed by aldehyde dehydrogenase (NAD+): A11S_1412.
Acetoacetate => Acetoacetyl-CoA. ATP + Acetoacetate + CoA <=> AMP + Diphosphate + Acetoacetyl-CoA (R01357, EC 6.2.1.16). Catalysed by acetoacetyl-CoA synthetase: A11S_228.
L-Valine <=> 3-Methyl-2-oxobutanoic acid. L-Valine + 2-Oxoglutarate <=> 3-Methyl-2-oxobutanoic acid + L-Glutamate (R01214, EC 2.6.1.42). Catalysed by branched-chain amino acid aminotransferase: A11S_904.
L-Valine <=> 3-Methyl-2-oxobutanoic acid. L-Valine + H2O + NAD+ <=> 3-Methyl-2-oxobutanoic acid + Ammonia + NADH + H+ (R01434, EC 1.4.1.9). Catalysed by leucine dehydrogenase: A11S_1705, A11S_530.
2-Methyl-3-oxopropanoate => Propanoyl-CoA. 2-Methyl-3-oxopropanoate + CoA + NAD+ <=> Propanoyl-CoA + CO2 + NADH + H+ (R00922, EC 1.2.1.27). Catalysed by malonate-semialdehyde dehydrogenase (acetylating) / methylmalonate-semialdehyde dehydrogenase: A11S_297.
L-Isoleucine <=> (S)-3-Methyl-2-oxopentanoic acid. L-Isoleucine + 2-Oxoglutarate <=> (S)-3-Methyl-2-oxopentanoic acid + L-Glutamate (R02199, EC 2.6.1.42). Catalysed by branched-chain amino acid aminotransferase: A11S_904.
L-3-Aminoisobutanoate <=> (S)-Methylmalonate semialdehyde. L-Alanine + (S)-Methylmalonate semialdehyde <=> Pyruvate + L-3-Aminoisobutanoate (R04187, EC 2.6.1.18). Catalysed by beta-alanine--pyruvate transaminase: A11S_422.

Name of this pathway: Valine, leucine and isoleucine degradation - Micavibrio aeruginosavorus EPB
KEGG pathway man00280
Class: Metabolism > Amino acid metabolism
